Pathway: DNA replication - Klebsiella sp. MPUS7
KEGG pathway klp03030
Organism: Klebsiella sp. MPUS7 (Prokaryotes > Bacteria > Enterobacteria > Klebsiella)
Derived from the reference map by orthology, which does not show that the pathway is active here.
Only part of this genome's gene assignments is listed here.
Class: Genetic Information Processing > Replication and repair

## Genes
ligB (GUC22_00575): DNA ligase (NAD+) [K01972; EC 6.5.1.2]
ligA (GUC22_06995): DNA ligase (NAD+) [K01972; EC 6.5.1.2]
dnaB (GUC22_25350): replicative DNA helicase [K02314; EC 5.6.2.3]
dnaG (GUC22_03320): DNA primase [K02316; EC 2.7.7.101]
polA (GUC22_26915): DNA polymerase I [K02335; EC 2.7.7.7]
dnaE (GUC22_21955): DNA polymerase III subunit alpha [K02337; EC 2.7.7.7]
dnaN (GUC22_00010): DNA polymerase III subunit beta [K02338; EC 2.7.7.7]
holA (GUC22_19230): DNA polymerase III subunit delta [K02340; EC 2.7.7.7]
holB (GUC22_16165): DNA polymerase III subunit delta' [K02341; EC 2.7.7.7]
dnaQ (GUC22_21795): DNA polymerase III subunit epsilon [K02342; EC 2.7.7.7]
rnhA (GUC22_21800): ribonuclease HI [K03469; EC 3.1.26.4]
rnhB (GUC22_21960): ribonuclease HII [K03470; EC 3.1.26.4]
